Glutamate metabolism in an organism or community that the file does not name
Subsystem of SRR9205614.asm1 (Gibbons-Lab/2021_microbiome_course_data), a genome-scale metabolic model of an organism or community that the file does not name. It holds 9 reactions and 16 genes.
The model file names no subsystems; reactions are grouped by the subsystem or pathway that their identifiers have in BiGG, VMH, KEGG or MetaCyc, so a group may be only a fragment of its pathway.

1. Glutaminase (GLUNpp), EC 1.4.1.13, 1.4.7.1, 3.5.1.2, 3.5.1.38, 4.3.3.6, 6.3.4.2, 6.3.5.2, 6.3.5.4, 6.3.5.5
   L-Glutamine + H2O => L-Glutamate + Ammonium  (periplasm)
   Genes: k141_105_94 or k141_14_84

2. UDP N acetylglucosamine diphosphorylase (UDPACGLP), EC 2.7.7.23
   N-Acetyl-D-glucosamine 1-phosphate + H+ + UTP <=> Diphosphate + UDP-N-acetyl-D-galactosamine  (cytosol)

3. Glutamine synthetase (GLNS), EC 6.3.1.2
   ATP + L-Glutamate + Ammonium => ADP + L-Glutamine + H+ + Phosphate  (cytosol)
   Genes: k141_89_16

4. Glutaminase (GLUN), EC 1.4.1.13, 1.4.7.1, 3.5.1.2, 3.5.1.38, 4.3.3.6, 6.3.4.2, 6.3.5.2, 6.3.5.4, 6.3.5.5
   L-Glutamine + H2O => L-Glutamate + Ammonium  (cytosol)
   Genes: k141_105_101 or k141_105_127 or k141_105_128 or k141_14_84 or k141_55_298 or k141_55_309 or k141_80_139 or k141_89_33

5. Glutamate Decarboxylase (GLUDC), EC 4.1.1.15
   L-Glutamate + H+ => 4-Aminobutanoate + CO2  (cytosol)
   Genes: k141_77_87 or k141_80_138

6. Glutamate dehydrogenase  NAD (GLUDxi), EC 1.4.1.2, 1.4.1.3, 1.4.1.4
   L-Glutamate + H2O + NAD+ <=> 2-Oxoglutarate + H+ + NADH + Ammonium  (cytosol)
   Genes: k141_21_190

7. Glutamate dehydrogenase (NADP) (GLUDy), EC 1.4.1.13, 1.4.1.3, 1.4.1.4
   L-Glutamate + H2O + NADP+ <=> 2-Oxoglutarate + H+ + NADPH + Ammonium  (cytosol)
   Genes: k141_21_190 or (k141_105_124 and k141_55_298)

8. Glutamate synthase  NADH2 (GLUSx), EC 1.4.1.14
   2-Oxoglutarate + L-Glutamine + H+ + NADH => 2 L-Glutamate + NAD+  (cytosol)
   Genes: k141_105_124 or k141_25_70 or k141_55_298 or (k141_105_123 and k141_105_124)

9. Glutamate synthase (NADPH) (GLUSy), EC 1.4.1.13
   2-Oxoglutarate + L-Glutamine + H+ + NADPH => 2 L-Glutamate + NADP+  (cytosol)
   Genes: k141_105_124 or k141_25_70 or k141_55_298 or (k141_105_123 and k141_105_124) or (k141_105_124 and k141_55_298)

Genes: k141_89_16, k141_77_87, k141_80_138, k141_21_190, k141_105_124, k141_55_298, k141_105_101, k141_105_127, k141_105_128, k141_14_84, k141_55_309, k141_80_139, k141_89_33, k141_105_94, k141_25_70, k141_105_123